A KEGG organism pathway
Organism: Methanosarcina barkeri 227 (Prokaryotes > Archaea > Methanobacteriota > Methanosarcina)
Genes are placed on KEGG's reference pathway by orthology. The organism may not use every step.

Genes:
  MSBR2_2869: exosome complex RNA-binding protein Csl4 [K07573]
  MSBR2_0383: putative exosome complex RNA-binding protein 1 [K03679]
  MSBR2_0385: putative exosome complex exonuclease 2 [K12589]
  MSBR2_0384: Ribonuclease PH [K11600]
  MSBR2_0289: Enolase [K01689; EC 4.2.1.11]
  MSBR2_2601: 3'-to-5' exoribonuclease RNase R [K12573; EC 3.1.13.1]
  MSBR2_2770: Cold-shock DEAD-box protein A [K05592; EC 5.6.2.7]
  MSBR2_3344: ATP-dependent DNA helicase RecQ [K03654; EC 5.6.2.4]
  MSBR2_1896: Putative Zn-dependent hydrolase in polyisoprenoid biosynthetic cluster [K12574; EC 3.1.-.-]
  MSBR2_1208: Chaperone protein DnaK [K04043]
  MSBR2_0250: Chaperone protein DnaK [K04043]
  MSBR2_0251: Chaperone protein DnaK [K04043]
  MSBR2_1847: Heat shock protein 60 family chaperone GroEL [K04077; EC 5.6.1.7]
  MSBR2_3410: Polyphosphate kinase [K00937; EC 2.7.4.1]

This pathway is RNA degradation - Methanosarcina barkeri 227.
KEGG pathway mbar03018
Class: Genetic Information Processing > Folding, sorting and degradation
